One subsystem of Model Exported from COBRA Toolbox (emilpaulitz/PCM), a genome-scale metabolic model of Arabidopsis thaliana: 22 reactions and 35 genes.

- NADP+ + L-Proline <-> NADPH + 2 H+, proton + (S)-1-pyrroline-5-carboxylate in the chloroplast. L-proline:NADP+ 5-oxidoreductase (EC 1.5.1.2), no gene assigned. Rhea 14109, 14110; KEGG R01251; MetaNetX MNXR102302.
- N-(L-Arginino)succinate <-> L-Arginine + 2 H+, proton + Fumarate in the chloroplast. 2-(Nomega-L-arginino)succinate arginine-lyase (fumarate-forming) (EC 4.3.2.1), encoded by LOC109837592. Rhea 24020, 24021; KEGG R01086; MetaNetX MNXR138059.
- H2O, water + L-Arginine <-> L-Ornithine + Urea in the chloroplast. L-arginine amidinohydrolase (EC 3.5.3.1), encoded by ARGAH2. Rhea 20569, 20570; KEGG R00551; MetaNetX MNXR95945. Imported from aragem model, gpr from Uniprot
- L-Ornithine + Carbamoyl phosphate <-> Orthophosphate + L-Citrulline in the chloroplast. Carbamoyl-phosphate:L-ornithine carbamoyltransferase (EC 2.1.3.3), encoded by LOC109828936. Rhea 19513, 19514; KEGG R01398; MetaNetX MNXR102137.
- Adenosine 5-triphosphate + Aspartate + L-Citrulline -> Diphosphate, Pyrophosphate + Adenosine 5-monophosphate + N-(L-Arginino)succinate in the chloroplast. L-Citrulline:L-aspartate ligase (AMP-forming) (EC 6.3.4.5), encoded by LOC109820384 or LOC109844517 or lcl_NC_033794.1_prot_XP_020242104.1_1274 or lcl_NC_033794.1_prot_XP_020242112.1_1275 or lcl_NC_033794.1_prot_XP_020242117.1_1276 or lcl_NC_033794.1_prot_XP_020242125.1_1277 or lcl_NC_033799.1_prot_XP_020269167.1_442 or lcl_NC_033799.1_prot_XP_020269168.1_441. Rhea 10932, 10933; KEGG R01954; MetaNetX MNXR138060.
- alpha-Ketoglutarate, 2-Oxoglutarate + L-Ornithine + H+, proton <-> Glutamate + L-glutamic in the chloroplast. L-ornithine:2-oxo-acid aminotransferase (EC 2.6.1.13), encoded by GRMZM2G119583_T02.CDS or GRMZM2G119583_T01.CDS or GRMZM2G005973_T01.CDS. Rhea 25160, 25161; KEGG R00667; MetaNetX MNXR102220. Evidence and GPR from Uniprot or BRENDA
- alpha-Ketoglutarate, 2-Oxoglutarate + L-Alanine <-> Pyruvate + Glutamate in the chloroplast. L-alanine:2-oxoglutarate aminotransferase (EC 2.6.1.2), encoded by lcl_NC_033796.1_prot_XP_020256688.1_1536. Rhea 19453, 19454; KEGG R00258; MetaNetX MNXR95698.
- alpha-Ketoglutarate, 2-Oxoglutarate + Aspartate <-> Glutamate + Oxaloacetate in the chloroplast. L-Aspartate:2-oxoglutarate aminotransferase (EC 2.6.1.1), encoded by LOC109839520 or lcl_NC_033801.1_prot_XP_020240732.1_1092 or lcl_NC_033801.1_prot_XP_020240733.1_1093. Rhea 21824, 21825; KEGG R00355; MetaNetX MNXR192556.
- Glutamate + H+, proton + N-Acetylornithine -> L-Ornithine + N-Acetyl-L-glutamate in the chloroplast. N2-Acetyl-L-ornithine:L-glutamate N-acetyltransferase (EC 2.3.1.35), encoded by LOC109846567. Rhea 15349, 15350; KEGG R02282; MetaNetX MNXR102221.
- Adenosine 5-triphosphate + H+, proton + N-Acetyl-L-glutamate <-> Adenosine 5-diphosphate + N-Acetyl-L-glutamate 5-phosphate in the chloroplast. ATP:N-acetyl-L-glutamate 5-phosphotransferase (EC 2.7.2.8), no gene assigned. Rhea 14629, 14630; KEGG R02649; MetaNetX MNXR95256.
- NADP+ + Orthophosphate + H+, proton + N-Acetyl-L-glutamate 5-semialdehyde <-> NADPH + N-Acetyl-L-glutamate 5-phosphate in the chloroplast. N-acetyl-L-glutamate-5-semialdehyde:NADP+ 5-oxidoreductase (phosphrylating) (EC 1.2.1.38), no gene assigned. Rhea 21588, 21589; KEGG R03443; MetaNetX MNXR95530.
- [FA0705] CoA 2:0 [Acetyl coenzyme A] + Glutamate + H+, proton <-> CoA + N-Acetyl-L-glutamate in the chloroplast. acetyl-CoA:L-glutamate N-acetyltransferase (EC 2.3.1.1), encoded by AT2G37500 or NAGS2 or NAGS1. Rhea 24292, 24293; KEGG R00259; MetaNetX MNXR190531.
- alpha-Ketoglutarate, 2-Oxoglutarate + H+, proton + N-Acetylornithine <-> Glutamate + N-Acetyl-L-glutamate 5-semialdehyde in the chloroplast. N2-Acetyl-L-ornithine:2-oxoglutarate aminotransferase (EC 2.6.1.11), encoded by LOC109842833. Rhea 18049, 18050; KEGG R02283; MetaNetX MNXR95388.
- H2O, water + NADP+ + Glutamate <-> NADPH + Ammonia + alpha-Ketoglutarate, 2-Oxoglutarate + H+, proton in the chloroplast. L-glutamate:NADP+ oxidoreductase (deaminating) (EC 1.4.1.13, 1.4.1.3, 1.4.1.4), encoded by P28998. Rhea 11612, 11613; KEGG R00248; MetaNetX MNXR100086. Imported from aragem model, gpr from Uniprot
- H2O, water + NAD+ + Glutamate <-> NADH + Ammonia + alpha-Ketoglutarate, 2-Oxoglutarate + H+, proton in the chloroplast. L-glutamate:NAD+ oxidoreductase (deaminating) (EC 1.4.1.14, 1.4.1.2, 1.4.1.3), encoded by GLT1. Rhea 15133, 15134; KEGG R00243; MetaNetX MNXR144972. Imported from aragem model, gpr from Uniprot
- L-glutamic <-> H2O, water + H+, proton + (S)-1-pyrroline-5-carboxylate in the chloroplast. (spontaneous), no gene assigned. Rhea 28234, 28235; KEGG R03314; MetaNetX MNXR153703.
- H2O, water + Glutamine -> Ammonia + Glutamate in the chloroplast. L-glutamine amidohydrolase (EC 1.4.7.1, 2.6.1.85, 6.3.4.2, 6.3.5.5), encoded by lcl_NC_033798.1_prot_XP_020265088.1_3387 or lcl_NC_033798.1_prot_XP_020265089.1_3388 or lcl_NC_033798.1_prot_XP_020265090.1_3389. Rhea 15889, 15890; KEGG R00256; MetaNetX MNXR100030.
- H2O, water + 2 Adenosine 5-triphosphate + Glutamine + Bicarbonate -> 2 Adenosine 5-diphosphate + Orthophosphate + Glutamate + 2 H+, proton + Carbamoyl phosphate in the chloroplast. CBP synthase (EC 6.3.5.5), encoded by lcl_NC_033796.1_prot_XP_020257514.1_2606 and CARA. Rhea 18633, 18634; KEGG R00575; MetaNetX MNXR96485.
- H2O, water + 2 Adenosine 5-triphosphate + CO2, carbon dioxide + Ammonia -> 2 Adenosine 5-diphosphate + Orthophosphate + 3 H+, proton + Carbamoyl phosphate in the chloroplast. carbon-dioxide:ammonia ligase (ADP-forming,carbamate-phosphorylating) (EC 6.3.4.16), encoded by CARB. KEGG R00149; MetaNetX MNXR96884. Imported from aragem model, gpr from Uniprot
- H2O, water + Agmatine -> Urea + Putrescine in the chloroplast. agmatine amidinohydrolase (EC 3.5.3.11), encoded by ARGAH2. Rhea 13929, 13930; KEGG R01157; MetaNetX MNXR95554. Imported from aragem model, gpr from Uniprot
- H2O, water + N-Acetylornithine -> Acetate + L-Ornithine + H+, proton in the chloroplast. N2-acetyl-L-ornithine amidohydrolase (EC 3.5.1.14, 3.5.1.16), encoded by Potri.001G143200 or Potri.003G091100. Rhea 15941, 15942; KEGG R00669; MetaNetX MNXR95377. Evidence and GPR from Uniprot or BRENDA
- L-Arginine -> CO2, carbon dioxide + Agmatine in the chloroplast. L-arginine carboxy-lyase (agmatine-forming) (EC 4.1.1.19), encoded by ADC2 or ADC1. Rhea 17641, 17642; KEGG R00566; MetaNetX MNXR95940. Imported from aragem model, gpr from Uniprot

Subsystem: Arginine and proline metabolism